One subsystem of iECDH1ME8569_1439 (pascalaldo/bigg_models_data), a genome-scale metabolic model of an organism or community that the file does not name: 38 reactions and 29 genes.

1. D-alanine-D-alanine dipeptidase, EC 3.4.13.22
   H2O + D-Alanyl-D-alanine -> 2 D-Alanine  (cytosol)
   Genes: ECDH1ME8569_1431

2. murein D,D-endopeptidase (murein3px4p) (periplasm)
   H2O + two disacharide linked murein units, tripeptide crosslinked tetrapeptide (A2pm->D-ala) (middle of chain) -> two linked disacharide tetrapeptide and tripeptide murein units (uncrosslinked, middle of chain)  (periplasm)
   Genes: ECDH1ME8569_3071 or ECDH1ME8569_2266 or ECDH1ME8569_2070

3. murein lytic transglycosylase (murein4p3p) (periplasm)
   two linked disacharide tetrapeptide and tripeptide murein units (uncrosslinked, middle of chain) -> N-Acetyl-D-glucosamine(anhydrous)N-Acetylmuramyl-tetrapeptide + N-Acetyl-D-glucosamine(anhydrous)N-Acetylmuramyl-tripeptide  (periplasm)
   Genes: ECDH1ME8569_1132 or ECDH1ME8569_2485 or ECDH1ME8569_2863 or ECDH1ME8569_4249 or ECDH1ME8569_2723 or ECDH1ME8569_2611

4. N-Acetyl-D-glucosamine(anhydrous)N-Acetylmuramyl-tripeptide amidase (periplasm)
   N-Acetyl-D-glucosamine(anhydrous)N-Acetylmuramyl-tripeptide + H2O -> L-alanine-D-glutamate-meso-2,6-diaminoheptanedioate + N-Acetyl-D-glucosamine(anhydrous)N-Acetylmuramic acid  (periplasm)
   Genes: ECDH1ME8569_2369 or ECDH1ME8569_2724 or ECDH1ME8569_4026

5. tripeptide (LalaDgluMdap) transport via ABC system (periplasm)
   H2O [cytosol] + L-alanine-D-glutamate-meso-2,6-diaminoheptanedioate [periplasm] + ATP [cytosol] -> L-alanine-D-glutamate-meso-2,6-diaminoheptanedioate [cytosol] + H+ [cytosol] + ADP [cytosol] + Phosphate [cytosol]
   Genes: ECDH1ME8569_1273 and ECDH1ME8569_1184 and ECDH1ME8569_1185 and ECDH1ME8569_1186 and ECDH1ME8569_1187

6. L-alanyl-gamma-D-glutamyl-meso-diaminopimelate hydrolase
   L-alanine-D-glutamate-meso-2,6-diaminoheptanedioate + H2O -> meso-2,6-Diaminoheptanedioate + L-alanine-D-glutamate  (cytosol)
   Genes: ECDH1ME8569_1269

7. L-alanyl-gamma-glutamate epimerase, EC 5.1.1.20
   L-alanine-D-glutamate <-> L-alanine-L-glutamate  (cytosol)
   Genes: ECDH1ME8569_1268

8. L-alanyl-gamma-L-glutamate peptidase, EC 3.4.13.18
   L-alanine-L-glutamate + H2O -> L-Alanine + L-Glutamate  (cytosol)
   Genes: ECDH1ME8569_0225

9. UDP-N-acetylmuramate:L-alanyl-gamma-D-glutamyl-meso-diaminopimelate ligase
   L-alanine-D-glutamate-meso-2,6-diaminoheptanedioate + UDP-N-acetylmuramate + ATP -> ADP + H+ + UDP-N-acetylmuramoyl-L-alanyl-D-gamma-glutamyl-meso-2,6-diaminopimelate + Phosphate  (cytosol)
   Genes: ECDH1ME8569_4089

10. GlcNAc-anhMurNAc transport in via proton symport (periplasm)
   H+ [periplasm] + N-Acetyl-D-glucosamine(anhydrous)N-Acetylmuramic acid [periplasm] -> N-Acetyl-D-glucosamine(anhydrous)N-Acetylmuramic acid [cytosol] + H+ [cytosol]
   Genes: ECDH1ME8569_0418

11. N-Acetyl-D-glucosamine(anhydrous)N-Acetylmuramyl beta -1,4-N-acetylglucosaminidase
   N-Acetyl-D-glucosamine(anhydrous)N-Acetylmuramic acid + H2O -> N-Acetyl-D-glucosamine + 1,6-anhydrous-N-Acetylmuramate  (cytosol)
   Genes: ECDH1ME8569_1042

12. N-acetylglucosamine kinase, EC 2.7.1.59
   N-Acetyl-D-glucosamine + ATP -> N-Acetyl-D-glucosamine 6-phosphate + ADP + H+  (cytosol)
   Genes: ECDH1ME8569_1054

13. 1,6-anhydrous-N-Acetylmuramate kinase
   ATP + H2O + 1,6-anhydrous-N-Acetylmuramate -> ADP + H+ + N-acetylmuramate 6-phosphate  (cytosol)
   Genes: ECDH1ME8569_1584

14. GlcNAc-anhMurNAc tripeptide transport in via proton symport (periplasm)
   N-Acetyl-D-glucosamine(anhydrous)N-Acetylmuramyl-tripeptide [periplasm] + H+ [periplasm] -> H+ [cytosol] + N-Acetyl-D-glucosamine(anhydrous)N-Acetylmuramyl-tripeptide [cytosol]
   Genes: ECDH1ME8569_0418

15. N-Acetyl-D-glucosamine(anhydrous)N-Acetylmuramyl-tripeptide amidase
   H2O + N-Acetyl-D-glucosamine(anhydrous)N-Acetylmuramyl-tripeptide -> N-Acetyl-D-glucosamine(anhydrous)N-Acetylmuramic acid + L-alanine-D-glutamate-meso-2,6-diaminoheptanedioate  (cytosol)
   Genes: ECDH1ME8569_0104

16. N-Acetyl-D-glucosamine(anhydrous)N-Acetylmuramyl-tripeptide beta -1,4-N-acetylglucosaminidase
   H2O + N-Acetyl-D-glucosamine(anhydrous)N-Acetylmuramyl-tripeptide -> N-Acetyl-D-glucosamine + 1,6-anhydrous-N-Acetylmuramyl-tripeptide  (cytosol)
   Genes: ECDH1ME8569_1042

17. anhydrous-N-Acetylmuramyl-tripeptide amidase
   H2O + 1,6-anhydrous-N-Acetylmuramyl-tripeptide -> L-alanine-D-glutamate-meso-2,6-diaminoheptanedioate + 1,6-anhydrous-N-Acetylmuramate  (cytosol)
   Genes: ECDH1ME8569_0104

18. N-Acetyl-D-glucosamine(anhydrous)N-Acetylmuramyl-tetrapeptide amidase (periplasm)
   N-Acetyl-D-glucosamine(anhydrous)N-Acetylmuramyl-tetrapeptide + H2O -> N-Acetyl-D-glucosamine(anhydrous)N-Acetylmuramic acid + L-alanine-D-glutamate-meso-2,6-diaminoheptanedioate-D-alanine  (periplasm)
   Genes: ECDH1ME8569_2369 or ECDH1ME8569_2724 or ECDH1ME8569_4026

19. tetrapeptide L,D-carboxypeptidase (periplasm)
   L-alanine-D-glutamate-meso-2,6-diaminoheptanedioate-D-alanine + H2O -> L-alanine-D-glutamate-meso-2,6-diaminoheptanedioate + D-Alanine  (periplasm)

20. tetrapeptide (LalaDgluMdapDala) transport via ABC system (periplasm)
   L-alanine-D-glutamate-meso-2,6-diaminoheptanedioate-D-alanine [periplasm] + H2O [cytosol] + ATP [cytosol] -> L-alanine-D-glutamate-meso-2,6-diaminoheptanedioate-D-alanine [cytosol] + H+ [cytosol] + ADP [cytosol] + Phosphate [cytosol]
   Genes: ECDH1ME8569_o0022 and ECDH1ME8569_1184 and ECDH1ME8569_1185 and ECDH1ME8569_1186 and ECDH1ME8569_1187

21. tetrapeptide L,D-carboxypeptidase
   H2O + L-alanine-D-glutamate-meso-2,6-diaminoheptanedioate-D-alanine -> D-Alanine + L-alanine-D-glutamate-meso-2,6-diaminoheptanedioate  (cytosol)
   Genes: ECDH1ME8569_1131

22. UDP-N-acetylmuramate:L-alanyl-gamma-D-glutamyl-meso-diaminopimelate-D-alanine ligase
   UDP-N-acetylmuramate + L-alanine-D-glutamate-meso-2,6-diaminoheptanedioate-D-alanine + ATP -> H+ + ADP + UDP-N-acetylmuramoyl-L-alanyl-D-gamma-glutamyl-meso-2,6-diaminopimelate-D-alanine + Phosphate  (cytosol)
   Genes: ECDH1ME8569_4089

23. UDP-N-acetylmuramoyl-L-alanyl-D-gamma-glutamyl-meso-2,6-diaminopimelate-D-alanine L,D-carboxypeptidase
   UDP-N-acetylmuramoyl-L-alanyl-D-gamma-glutamyl-meso-2,6-diaminopimelate-D-alanine + H2O -> UDP-N-acetylmuramoyl-L-alanyl-D-gamma-glutamyl-meso-2,6-diaminopimelate + D-Alanine  (cytosol)
   Genes: ECDH1ME8569_1131

24. N-Acetyl-D-glucosamine(anhydrous)N-Acetylmuramyl-tetrapeptide L,D-carboxypeptidase (periplasmic)
   N-Acetyl-D-glucosamine(anhydrous)N-Acetylmuramyl-tetrapeptide + H2O -> N-Acetyl-D-glucosamine(anhydrous)N-Acetylmuramyl-tripeptide + D-Alanine  (periplasm)

25. GlcNAc-anhMurNAc tetrapeptide transport in via proton symport (periplasm)
   N-Acetyl-D-glucosamine(anhydrous)N-Acetylmuramyl-tetrapeptide [periplasm] + H+ [periplasm] -> N-Acetyl-D-glucosamine(anhydrous)N-Acetylmuramyl-tetrapeptide [cytosol] + H+ [cytosol]
   Genes: ECDH1ME8569_0418

26. N-Acetyl-D-glucosamine(anhydrous)N-Acetylmuramyl-tetrapeptide amidase
   H2O + N-Acetyl-D-glucosamine(anhydrous)N-Acetylmuramyl-tetrapeptide -> L-alanine-D-glutamate-meso-2,6-diaminoheptanedioate-D-alanine + N-Acetyl-D-glucosamine(anhydrous)N-Acetylmuramic acid  (cytosol)
   Genes: ECDH1ME8569_0104

27. N-Acetyl-D-glucosamine(anhydrous)N-Acetylmuramyl-tetrapeptide L,D-carboxypeptidase
   N-Acetyl-D-glucosamine(anhydrous)N-Acetylmuramyl-tetrapeptide + H2O -> N-Acetyl-D-glucosamine(anhydrous)N-Acetylmuramyl-tripeptide + D-Alanine  (cytosol)
   Genes: ECDH1ME8569_1131

28. N-Acetyl-D-glucosamine(anhydrous)N-Acetylmuramyl-tetrapeptide beta -1,4-N-acetylglucosaminidase
   N-Acetyl-D-glucosamine(anhydrous)N-Acetylmuramyl-tetrapeptide + H2O -> N-Acetyl-D-glucosamine + 1,6-anhydrous-N-Acetylmuramyl-tetrapeptide  (cytosol)
   Genes: ECDH1ME8569_1042

29. anhydrous-N-Acetylmuramyl-tetrapeptide amidase
   H2O + 1,6-anhydrous-N-Acetylmuramyl-tetrapeptide -> L-alanine-D-glutamate-meso-2,6-diaminoheptanedioate-D-alanine + 1,6-anhydrous-N-Acetylmuramate  (cytosol)
   Genes: ECDH1ME8569_0104

30. anhydrous-N-Acetylmuramyl-tetrapeptide L,D-carboxypeptidase
   1,6-anhydrous-N-Acetylmuramyl-tetrapeptide + H2O -> D-Alanine + 1,6-anhydrous-N-Acetylmuramyl-tripeptide  (cytosol)
   Genes: ECDH1ME8569_1131

31. murein D,D-endopeptidase (murein5px4p) (periplasm)
   H2O + two disacharide linked murein units, pentapeptide crosslinked tetrapeptide (A2pm->D-ala) (middle of chain) -> two linked disacharide pentapeptide and tetrapeptide murein units (uncrosslinked, middle of chain)  (periplasm)
   Genes: ECDH1ME8569_3071 or ECDH1ME8569_2266 or ECDH1ME8569_2070

32. murein D,D-endopeptidase (murein4px4px4p) (periplasm)
   H2O + three disacharide linked murein units (tetrapeptide crosslinked tetrapeptide (A2pm->D-ala) & tetrapeptide corsslinked tetrapeptide (A2pm->D-ala)) (middle of chain) -> three disacharide linked murein units (tetrapeptide crosslinked tetrapeptide (A2pm->D-ala), one uncrosslinked tetrapaptide) (middle of chain)  (periplasm)
   Genes: ECDH1ME8569_3071 or ECDH1ME8569_2266 or ECDH1ME8569_2070

33. murein lytic transglycosylase (murein4px4p4p) (periplasm)
   three disacharide linked murein units (tetrapeptide crosslinked tetrapeptide (A2pm->D-ala), one uncrosslinked tetrapaptide) (middle of chain) -> N-Acetyl-D-glucosamine(anhydrous)N-Acetylmuramyl-tetrapeptide + two disacharide linked murein units, tetrapeptide corsslinked tetrapeptide (A2pm->D-ala) (middle of chain)  (periplasm)
   Genes: ECDH1ME8569_2611 or ECDH1ME8569_1132 or ECDH1ME8569_2863 or ECDH1ME8569_2485 or ECDH1ME8569_4249 or ECDH1ME8569_2723

34. murein D,D-endopeptidase (murein4px4p) (periplasm)
   H2O + two disacharide linked murein units, tetrapeptide corsslinked tetrapeptide (A2pm->D-ala) (middle of chain) -> two linked disacharide tetrapeptide murein units (uncrosslinked, middle of chain)  (periplasm)
   Genes: ECDH1ME8569_3071 or ECDH1ME8569_2266 or ECDH1ME8569_2070

35. murein lytic transglycosylase (murein4p4p) (periplasm)
   two linked disacharide tetrapeptide murein units (uncrosslinked, middle of chain) -> 2 N-Acetyl-D-glucosamine(anhydrous)N-Acetylmuramyl-tetrapeptide  (periplasm)
   Genes: ECDH1ME8569_2485 or ECDH1ME8569_2863 or ECDH1ME8569_4249 or ECDH1ME8569_2723 or ECDH1ME8569_2611 or ECDH1ME8569_1132

36. murein L,D-endopeptidase (murein3px3p) (periplasm)
   H2O + two disacharide linked murein units, tripeptide crosslinked tripeptide (A2pm->A2pm) (middle of chain) -> two linked disacharide tripeptide murein units (uncrosslinked, middle of chain)  (periplasm)

37. murein lytic transglycosylase (murein3p3p) (periplasm)
   two linked disacharide tripeptide murein units (uncrosslinked, middle of chain) -> 2 N-Acetyl-D-glucosamine(anhydrous)N-Acetylmuramyl-tripeptide  (periplasm)
   Genes: ECDH1ME8569_1132 or ECDH1ME8569_2863 or ECDH1ME8569_2485 or ECDH1ME8569_4249 or ECDH1ME8569_2723 or ECDH1ME8569_2611

38. murein L,D-endopeptidase (murein5px3p) (periplasm)
   two disacharide linked murein units, pentapeptide corsslinked tripeptide (A2pm->A2pm) (middle of chain) + H2O -> two linked disacharide pentapeptide and tripeptide murein units (uncrosslinked, middle of chain)  (periplasm)

Genes: ECDH1ME8569_1273, ECDH1ME8569_1184, ECDH1ME8569_1185, ECDH1ME8569_1186, ECDH1ME8569_1187, ECDH1ME8569_1131, ECDH1ME8569_o0022, ECDH1ME8569_1054, ECDH1ME8569_0104, ECDH1ME8569_2369, ECDH1ME8569_2724, ECDH1ME8569_4026, ECDH1ME8569_1042, ECDH1ME8569_0418, ECDH1ME8569_1431, ECDH1ME8569_1268, ECDH1ME8569_1584, ECDH1ME8569_1269, ECDH1ME8569_0225, ECDH1ME8569_3071, ECDH1ME8569_2266, ECDH1ME8569_2070, ECDH1ME8569_2485, ECDH1ME8569_2863, ECDH1ME8569_4249, ECDH1ME8569_2723, ECDH1ME8569_2611, ECDH1ME8569_1132, ECDH1ME8569_4089

Subsystem: Murein Recycling